SsalmonicidaATCC50377 (maureencarey/paradigm): Fructose and mannose metabolism
Organism: an organism or community that the file does not name
5 reactions and 5 genes.
The model file names no subsystems; reactions are grouped by the subsystem or pathway that their identifiers have in BiGG, VMH, KEGG or MetaCyc, so a group may be only a fragment of its pathway.

1. D Fructose 1 phosphate D glyceraldehyde 3 phosphate lyase (FBA2), EC 4.1.2.13
   D-Fructose 1-phosphate => Dihydroxyacetone phosphate + D-Glyceraldehyde  (cytoplasm)
   Genes: SS50377_10475-t26_1-p1

2. D sorbitol reductase (SBTR), EC 1.1.1.2, 1.1.1.21, 1.1.1.72, 1.1.1.19
   D-Glucose + H+ + Nicotinamide adenine dinucleotide phosphate - reduced => Nicotinamide adenine dinucleotide phosphate + D-Sorbitol  (cytoplasm)
   Genes: SS50377_13549-t26_1-p1

3. 6 phosphofructo 2 kinase (PFK26), EC 2.7.1.105
   ATP + D-Fructose 6-phosphate => ADP + D Fructose 2 6 bisphosphate + H+  (cytoplasm)
   Genes: SS50377_16976 or SS50377_18279

4. D-mannose-6-phosphate aldose-ketose-isomerase (MPAKI), EC 5.3.1.8
   D-Mannose 6-phosphate => Beta-D-Fructose 6-phosphate  (cytoplasm)
   Genes: SS50377_17537

5. ATP:D-fructose-6-phosphate 2-phosphotransferase (PFK26_1), EC 2.7.1.105
   ATP + Beta-D-Fructose 6-phosphate => ADP + D Fructose 2 6 bisphosphate + H+  (cytoplasm)
   Genes: SS50377_16976 or SS50377_18279